PORPHYRIN METABOLISM in an organism or community that the file does not name
Subsystem of AUG15_reduced_model_CF_ZeLa_P2_Bio148 (LewisLabUCSD/iCHO3K), a genome-scale metabolic model of an organism or community that the file does not name. It holds 13 reactions and 14 genes.

- 5-amino-4-oxopentanoate [cytosol] ⇌ 5-amino-4-oxopentanoate [mitochondrion]. 5-Aminolevulinate mitochondrial transport, encoded by Slc25a38.
- l-ascorbate + 2 iron (fe3+) → 2 H+ + dehydroascorbate + 2 iron (fe2+) in the extracellular space. Fe(III) reduction (ascorbate), encoded by LOC100767807.
- 5 H+ + 3 o2 + 3 NADPH + protoheme c34h30fen4o4 → 3 h2o + 3 NADP+ + carbon monoxide + biliverdin cytosol + iron (fe2+) in the cytosol. Heme oxygenase 1 (EC 1.14.99.3), encoded by Hmox1 or Hmox2.
- H+ + NADPH + biliverdin cytosol → NADP+ + bilirubin cytosol in the cytosol. Nad(p)h biliverdin reductase (EC 1.3.1.24), encoded by Blvrb or Blvra.
- H+ + NADH + biliverdin cytosol → NAD+ + bilirubin cytosol in the cytosol. Nadh biliverdin reductase (EC 1.3.1.24), encoded by Blvrb or Blvra.
- 2 5-amino-4-oxopentanoate → H+ + 2 h2o + porphobilinogen in the cytosol. porphobilinogen synthase (EC 4.2.1.24), encoded by Alad.
- h2o + 4 porphobilinogen → 4 ammonium + hydroxymethylbilane in the cytosol. hydroxymethylbilane synthase (EC 2.5.1.61, 4.3.1.8), encoded by Hmbs.
- hydroxymethylbilane → h2o + uroporphyrinogen iii in the cytosol. uroporphyrinogen-III synthase (EC 4.2.1.75), encoded by Uros.
- 4 H+ + uroporphyrinogen iii → 4 co2 + coproporphyrinogen iii in the cytosol. uroporphyrinogen decarboxylase (uroporphyrinogen III) (EC 4.1.1.37), encoded by Urod.
- 2 H+ + o2 + coproporphyrinogen iii → 2 h2o + 2 co2 + protoporphyrinogen ix in the cytosol. coproporphyrinogen oxidase (O2 required) (EC 1.3.3.3), encoded by Cpox.
- protoporphyrinogen ix [cytosol] ⇌ protoporphyrinogen ix [mitochondrion]. protoporphyrinogen IX mitochondrial transport, encoded by Tmem14c.
- 3 o2 + 2 protoporphyrinogen ix → 6 h2o + 2 protoporphyrin in the mitochondrion. protoporphyrinogen oxidase, mitochondrial (EC 1.3.3.4), encoded by Ppox.
- iron (fe2+) + protoporphyrin → 2 H+ + protoheme c34h30fen4o4 in the mitochondrion. Ferrochelatase, mitochondrial (EC 4.99.1.1), encoded by Fech.

Genes: Slc25a38, Blvrb, Blvra, Cpox, Fech, LOC100767807, Hmbs, Hmox1, Hmox2, Alad, Tmem14c, Ppox, Uros, Urod